One subsystem of AGORA2 Salmonella enterica subsp enterica serovar Agona str 66 F 99, a genome-scale metabolic model of Salmonella enterica subsp enterica serovar Agona str 66 F 99, version 2.01: 9 reactions and 16 genes.

1. 2-Dehydro-3-deoxy-L-arabinonate hydro-lyase, EC 4.2.1.43
   2-Dehydro-3-deoxy-L-pentonate => 2,5-Dioxopentanoate + H2O  (cytosol)
   Genes: SA66_RS13005 or WP_000048160.1
   MetaNetX MNXR7131

2. L-ascorbate 6-phosphate lactonase, EC 3.1.1.-
   L-ascorbate-6-phosphate + H2O => 3-keto-L-gulonate-6-phosphate + H+  (cytosol)
   Genes: SA66_RS21565
   MetaNetX MNXR68413

3. galactarate dehydratase, EC 4.2.1.42
   D-Galactarate => 5-Dehydro-4-deoxy-D-glucarate + H2O  (cytosol)
   Genes: (WP_000739136.1 or SA66_RS03935) or (SA66_RS22345 or WP_000822143.1 or WP_000697849.1 or SA66_RS12945)
   MetaNetX MNXR2498

4. 5-Dehydro-4-deoxy-D-glucarate hydro-lyase (decarboxylating), irreversible
   5-Dehydro-4-deoxy-D-glucarate + H+ => 2,5-Dioxopentanoate + CO2 + H2O  (cytosol)
   Genes: WP_000565903.1

5. 5-dehydro-4-deoxyglucarate aldolase, EC 4.1.2.20
   5-Dehydro-4-deoxy-D-glucarate => 2-Hydroxy-3-oxopropanoate + Pyruvate  (cytosol)
   Genes: SA66_RS03940
   MetaNetX MNXR2674

6. 2-dehydro-3-deoxyglucarate aldolase (EC 4.1.2.20)
   2-Hydroxy-3-oxopropanoate + Pyruvate <=> 2-Dehydro-3-deoxy-D-glucarate  (cytosol)
   Genes: SA66_RS03940
   MetaNetX MNXR6097

7. glucarate dehydratase, EC 4.2.1.40
   D-glucarate(2-) => 5-Dehydro-4-deoxy-D-glucarate + H2O  (cytosol)
   Genes: (SA66_RS00370 or WP_071591117.1 or WP_000107112.1) or WP_000282953.1
   MetaNetX MNXR2675

8. D-glucarate hydro-lyase, EC 4.2.1.40
   D-glucarate(2-) => 2-Dehydro-3-deoxy-D-glucarate + H2O  (cytosol)
   Genes: (SA66_RS00370 or WP_071591117.1 or WP_000107112.1) or WP_000282953.1
   MetaNetX MNXR17798

9. L-Gulono-1,4-lactone lactonohydrolase
   L-gulono-1,4-lactone + H2O <=> L-gulonate + H+  (cytosol)
   Genes: WP_000560527.1

Subsystem: Ascorbate and aldarate metabolism